380_genome (pavan-kumar-s/community_modelling): palmitate biosynthesis II (type II fatty acid synthase)
Organism: an organism or community that the file does not name
51 reactions and 6 genes.

1. Dodecanoyl-[acyl-carrier protein]:malonyl-CoA C-acyltransferase(decarboxylating, oxoacyl- and enoyl-reducing) (rxn05324_c0), EC 1.3.1.9
   H+ + NADH + (2E)-Dodecenoyl-[acp] -> NAD + Dodecanoyl-ACP  (cytosol)
   Genes: NODE_2_308387_309877 or NODE_2_112992_112093 or NODE_6_221038_221961

2. dodecanoyl-[acyl-carrier-protein]:malonyl-[acyl-carrier-protein] C-acyltransferase (decarboxylating) (rxn05345_c0), EC 2.3.1.179, 2.3.1.41
   H+ + Dodecanoyl-ACP + Malonyl-acyl-carrierprotein- -> CO2 + 3-oxotetradecanoyl-acp + ACP  (cytosol)
   Genes: NODE_2_308387_309877 or NODE_2_112992_112093 or NODE_6_223639_224862 or NODE_6_219648_220580

3. Dodecanoyl-[acyl-carrier-protein] hydrolase (rxn06556_c0), EC 3.1.2.21
   H2O + Dodecanoyl-ACP -> H+ + ACP + ddca  (cytosol)
   Genes: NODE_6_188037_190307

4. (3R)-3-Hydroxybutanoyl-[acyl-carrier-protein] hydro-lyase (rxn05329_c0), EC 4.2.1.59, 4.2.1.58, 4.2.1.60, 4.2.1.61
   (R)-3-Hydroxybutanoyl-[acyl-carrier protein] -> H2O + But-2-enoyl-[acyl-carrier protein]  (cytosol)

5. Butyryl-[acyl-carrier protein]:malonyl-CoA C-acyltransferase(decarboxylating, oxoacyl- and enoyl-reducing) (rxn05322_c0), EC 1.3.1.9
   H+ + NADH + But-2-enoyl-[acyl-carrier protein] -> NAD + Butyryl-ACP  (cytosol)
   Genes: NODE_2_308387_309877 or NODE_2_112992_112093 or NODE_6_221038_221961

6. butyryl-[acyl-carrier protein]:malonyl-[acyl-carrier-protein] C-acyltransferase (decarboxylating) (rxn05346_c0), EC 2.3.1.179, 2.3.1.41
   H+ + Butyryl-ACP + Malonyl-acyl-carrierprotein- -> CO2 + 3-Oxohexanoyl-[acp] + ACP  (cytosol)
   Genes: NODE_2_308387_309877 or NODE_2_112992_112093 or NODE_6_223639_224862 or NODE_6_219648_220580

7. 3-hydroxyacyl-[acyl-carrier-protein] dehydratase (n-C4:0) (rxn07981_c0), EC 4.2.1.59, 4.2.1.58, 4.2.1.60, 4.2.1.61
   (R)-3-Hydroxyacyl-[acyl-carrier protein] <-> H2O + But-2-enoyl-[acyl-carrier protein]  (cytosol)

8. (3R)-3-Hydroxybutanoyl-[acyl-carrier-protein] hydro-lyase (rxn05330_c0), EC 2.3.1.86
   D-3-Hydroxyhexanoyl-[acp] <-> H2O + (2E)-Hexenoyl-[acp]  (cytosol)
   Genes: NODE_2_308387_309877 or NODE_2_112992_112093

9. Hexanoyl-[acyl-carrier protein]:malonyl-CoA C-acyltransferase(decarboxylating, oxoacyl- and enoyl-reducing) (rxn05326_c0), EC 1.3.1.9
   H+ + NADH + (2E)-Hexenoyl-[acp] -> NAD + Hexanoyl-ACP  (cytosol)
   Genes: NODE_2_308387_309877 or NODE_2_112992_112093 or NODE_6_221038_221961

10. hexanoyl-[acyl-carrier protein]:malonyl-[acyl-carrier-protein] C-acyltransferase (decarboxylating) (rxn05350_c0), EC 2.3.1.179, 2.3.1.41
   H+ + Hexanoyl-ACP + Malonyl-acyl-carrierprotein- -> CO2 + 3-oxooctanoyl-acp + ACP  (cytosol)
   Genes: NODE_2_308387_309877 or NODE_2_112992_112093 or NODE_6_223639_224862 or NODE_6_219648_220580

11. (3R)-3-Hydroxypalmitoyl-[acyl-carrier-protein] hydro-lyase (rxn05332_c0), EC 2.3.1.86
   R-3-hydroxypalmitoyl-acyl-carrierprotein- <-> H2O + (2E)-Hexadecenoyl-[acp]  (cytosol)
   Genes: NODE_2_308387_309877 or NODE_2_112992_112093

12. Hexadecanoyl-[acyl-carrier protein]:malonyl-CoA C-acyltransferase(decarboxylating, oxoacyl- and enoyl-reducing) (rxn05328_c0), EC 1.3.1.9
   H+ + NADH + (2E)-Hexadecenoyl-[acp] -> NAD + hexadecanoyl-acp  (cytosol)
   Genes: NODE_2_308387_309877 or NODE_2_112992_112093 or NODE_6_221038_221961

13. trans hexadecenoyl-[acp] reductase (rxn08392_c0), EC 1.3.1.9
   H+ + NADH + (2E)-Hexadecenoyl-[acp] -> NAD + Palmitoyl-ACP  (cytosol)
   Genes: NODE_6_221038_221961

14. 3-oxoacyl-[acyl-carrier-protein] synthase (n-C18:0) (rxn08001_c0), EC 2.3.1.179, 2.3.1.41
   H+ + Malonyl-acyl-carrierprotein- + Palmitoyl-ACP -> CO2 + ACP + 3-Oxooctadecanoyl-[acyl-carrier protein]  (cytosol)
   Genes: NODE_6_223639_224862

15. (3R)-3-Hydroxybutanoyl-[acyl-carrier-protein] hydro-lyase (rxn05333_c0), EC 2.3.1.86
   (R)-3-Hydroxydecanoyl-[acyl-carrier protein] <-> H2O + (2E)-Decenoyl-[acp]  (cytosol)
   Genes: NODE_2_308387_309877 or NODE_2_112992_112093

16. Decanoyl-[acyl-carrier protein]:malonyl-CoA C-acyltransferase(decarboxylating, oxoacyl- and enoyl-reducing) (rxn05327_c0), EC 1.3.1.9
   H+ + NADH + (2E)-Decenoyl-[acp] -> NAD + Decanoyl-ACP  (cytosol)
   Genes: NODE_2_308387_309877 or NODE_2_112992_112093 or NODE_6_221038_221961

17. Decanoyl-[acyl-carrier protein]:malonyl-[acyl-carrier-protein] C-acyltransferase (decarboxylating) (rxn05348_c0), EC 2.3.1.179, 2.3.1.41
   H+ + Decanoyl-ACP + Malonyl-acyl-carrierprotein- -> CO2 + 3-oxododecanoyl-acp + ACP  (cytosol)
   Genes: NODE_2_308387_309877 or NODE_2_112992_112093 or NODE_6_223639_224862 or NODE_6_219648_220580

18. fatty-acyl-ACP hydrolase (rxn08433_c0), EC 3.1.2.14
   H2O + Decanoyl-ACP -> H+ + ACP + Decanoate  (cytosol)

19. (3R)-3-Hydroxybutanoyl-[acyl-carrier-protein] hydro-lyase (rxn05334_c0), EC 2.3.1.86
   (R)-3-Hydroxyoctanoyl-[acyl-carrier protein] -> H2O + (2E)-Octenoyl-[acp]  (cytosol)
   Genes: NODE_2_308387_309877 or NODE_2_112992_112093

20. Octanoyl-[acyl-carrier protein]:malonyl-CoA C-acyltransferase(decarboxylating, oxoacyl- and enoyl-reducing) (rxn05325_c0), EC 1.3.1.9
   H+ + NADH + (2E)-Octenoyl-[acp] -> NAD + Octanoyl-ACP  (cytosol)
   Genes: NODE_2_308387_309877 or NODE_2_112992_112093 or NODE_6_221038_221961

21. Octanoyl-[acyl-carrier protein]:malonyl-[acyl-carrier-protein] C-acyltransferase (decarboxylating) (rxn05343_c0), EC 2.3.1.179, 2.3.1.41
   H+ + Octanoyl-ACP + Malonyl-acyl-carrierprotein- -> CO2 + 3-oxodecanoyl-acp + ACP  (cytosol)
   Genes: NODE_2_308387_309877 or NODE_2_112992_112093 or NODE_6_223639_224862 or NODE_6_219648_220580

22. fatty-acyl-ACP hydrolase (rxn08438_c0), EC 3.1.2.14
   H2O + Octanoyl-ACP -> H+ + ACP + octanoate  (cytosol)

23. (3R)-3-Hydroxypalmitoyl-[acyl-carrier-protein] hydro-lyase (rxn05335_c0), EC 2.3.1.86
   HMA <-> H2O + (2E)-Tetradecenoyl-[acp]  (cytosol)
   Genes: NODE_2_308387_309877 or NODE_2_112992_112093

24. Tetradecanoyl-[acyl-carrier protein]:malonyl-CoA C-acyltransferase(decarboxylating, oxoacyl- and enoyl-reducing) (rxn05323_c0), EC 1.3.1.9
   H+ + NADH + (2E)-Tetradecenoyl-[acp] -> NAD + Myristoyl-ACP  (cytosol)
   Genes: NODE_2_308387_309877 or NODE_2_112992_112093 or NODE_6_221038_221961

25. Tetradecanoyl-[acyl-carrier protein]:malonyl-[acyl-carrier-protein] C-acyltransferase (decarboxylating) (rxn05344_c0), EC 2.3.1.179, 2.3.1.41
   H+ + Myristoyl-ACP + Malonyl-acyl-carrierprotein- -> CO2 + 3-oxohexadecanoyl-acp + ACP  (cytosol)
   Genes: NODE_2_308387_309877 or NODE_2_112992_112093 or NODE_6_223639_224862 or NODE_6_219648_220580

26. fatty-acyl-ACP hydrolase (rxn08434_c0), EC 3.1.2.14
   H2O + Myristoyl-ACP -> H+ + ACP + Myristic acid  (cytosol)

27. acyl-[acyl-carrier-protein]:NAD+ oxidoreductase (rxn05994_c0), EC 1.3.1.9
   H+ + NADH + trans-2,3-Dehydroacyl-[acyl-carrier protein] -> NAD + Acyl-[acyl-carrier protein]  (cytosol)
   Genes: NODE_6_221038_221961

28. (3R)-3-Hydroxypalmitoyl-[acyl-carrier protein] hydro-lyase (rxn06698_c0), EC 4.2.1.59, 4.2.1.58, 4.2.1.60, 4.2.1.61
   R-3-hydroxypalmitoyl-acyl-carrierprotein- <-> H2O + 2-Hexadecenoyl-[acyl-carrier protein]  (cytosol)

29. rxn07579 (rxn07579_c0), EC 1.3.1.9
   H+ + NADH + (2E)-Octadecenoyl-[acp] -> NAD + Stearoyl-[acyl-carrier protein]  (cytosol)
   Genes: NODE_6_221038_221961

30. RXN-9548 (rxn34724_c0), EC 3.1.2.14
   H2O + Stearoyl-[acyl-carrier protein] -> H+ + ACP + ocdca  (cytosol)

31. 3-hydroxyacyl-[acyl-carrier-protein] dehydratase (n-C12:1) (rxn07976_c0), EC 4.2.1.59, 4.2.1.58, 4.2.1.60, 4.2.1.61
   (R)-3-hydroxy-cis-dodec-5-enoyl-[acyl-carrier protein] -> H2O + trans-3-cis-5-dodecenoyl-[acyl-carrier protein]  (cytosol)

32. enoyl-[acyl-carrier-protein] reductase (NADH) (n-C12:1) (rxn08386_c0), EC 1.3.1.9
   H+ + NADH + trans-3-cis-5-dodecenoyl-[acyl-carrier protein] <-> NAD + cis-dodec-5-enoyl-[acyl-carrier protein]  (cytosol)
   Genes: NODE_6_221038_221961

33. 3-oxoacyl-[acyl-carrier-protein] synthase (n-C14:1) (rxn07998_c0), EC 2.3.1.179, 2.3.1.41
   H+ + Malonyl-acyl-carrierprotein- + cis-dodec-5-enoyl-[acyl-carrier protein] -> CO2 + ACP + 3-oxo-cis-myristol-7-eoyl-[acyl-carrier protein]  (cytosol)
   Genes: NODE_6_223639_224862

34. 3-hydroxyacyl-[acyl-carrier-protein] dehydratase (n-C14:1) (rxn07977_c0), EC 4.2.1.59, 4.2.1.58, 4.2.1.60, 4.2.1.61
   (R)-3-hydroxy-cis-myristol-7-eoyl-[acyl-carrier protein] -> H2O + trans-3-cis-7-myristoleoyl-[acyl-carrier protein]  (cytosol)

35. enoyl-[acyl-carrier-protein] reductase (NADH) (n-C14:1) (rxn08390_c0), EC 1.3.1.9
   H+ + NADH + trans-3-cis-7-myristoleoyl-[acyl-carrier protein] <-> NAD + Tetradecenoyl-ACP  (cytosol)
   Genes: NODE_6_221038_221961

36. 3-oxoacyl-[acyl-carrier-protein] synthase (n-C16:1) (rxn08000_c0), EC 2.3.1.179, 2.3.1.41
   H+ + Malonyl-acyl-carrierprotein- + Tetradecenoyl-ACP -> CO2 + ACP + 3-oxo-cis-palm-9-eoyl-[acyl-carrier protein]  (cytosol)
   Genes: NODE_6_223639_224862

37. 3-hydroxyacyl-[acyl-carrier-protein] dehydratase (n-C16:1) (rxn07978_c0), EC 4.2.1.59, 4.2.1.58, 4.2.1.60, 4.2.1.61
   (R)-3-hydroxy-cis-palm-9-eoyl-[acyl-carrier protein] -> H2O + trans-3-cis-9-palmitoleoyl-[acyl-carrier protein]  (cytosol)

38. enoyl-[acyl-carrier-protein] reductase (NADH) (n-C16:1) (rxn08394_c0), EC 1.3.1.9
   H+ + NADH + trans-3-cis-9-palmitoleoyl-[acyl-carrier protein] <-> NAD + Hexadecenoyl-ACP  (cytosol)
   Genes: NODE_6_221038_221961

39. 3-oxoacyl-[acyl-carrier-protein] synthase (n-C18:1) (rxn08002_c0), EC 2.3.1.179, 2.3.1.41
   H+ + Malonyl-acyl-carrierprotein- + Hexadecenoyl-ACP -> CO2 + ACP + 3-oxo-cis-vacc-11-enoyl-[acyl-carrier protein]  (cytosol)
   Genes: NODE_6_223639_224862

40. 3-hydroxyacyl-[acyl-carrier-protein] dehydratase (n-C18:0) (rxn07979_c0), EC 4.2.1.59, 4.2.1.58, 4.2.1.60, 4.2.1.61
   R-3-Hydroxyoctadecanoyl-acyl-carrierprotein- -> H2O + trans-octadec-2-enoyl-[acyl-carrier protein]  (cytosol)

41. 3-hydroxyacyl-[acyl-carrier-protein] dehydratase (n-C18:1) (rxn07980_c0), EC 4.2.1.59, 4.2.1.58, 4.2.1.60, 4.2.1.61
   (R)-3-hydroxy-cis-vacc-11-enoyl-[acyl-carrier protein] -> H2O + trans-3-cis-11-vacceoyl-[acyl-carrier protein]  (cytosol)

42. enoyl-[acyl-carrier-protein] reductase (NADH) (n-C18:1) (rxn08398_c0), EC 1.3.1.9
   H+ + NADH + trans-3-cis-11-vacceoyl-[acyl-carrier protein] <-> NAD + Octadecenoyl-ACP  (cytosol)
   Genes: NODE_6_221038_221961

43. 3-oxoacyl-[acyl-carrier-protein] synthase (n-C12:1) (rxn07997_c0), EC 2.3.1.179, 2.3.1.41
   H+ + Malonyl-acyl-carrierprotein- + cis-dec-3-enoyl-[acyl-carrier protein] -> CO2 + ACP + 3-oxo-cis-dodec-5-enoyl-[acyl-carrier protein]  (cytosol)
   Genes: NODE_6_223639_224862

44. fatty-acyl-ACP hydrolase (rxn09456_c0), EC 3.1.2.14
   H2O + Octadecanoyl-ACP -> H+ + ACP + ocdca  (cytosol)

45. b-ketoacyl synthetase (Iso-C14:0) (rxn13667_c0), EC 2.3.1.179, 2.3.1.41
   12 H+ + 8 NADPH + 4 Malonyl-acyl-carrierprotein- + Iso-C6:0 ACP -> 4 H2O + 4 CO2 + 8 NADP + 4 ACP + Iso-C14:0 ACP  (cytosol)
   Genes: NODE_6_223639_224862

46. b-ketoacyl synthetase (Iso-C15:0) (rxn13668_c0), EC 2.3.1.179, 2.3.1.41
   12 H+ + 8 NADPH + 4 Malonyl-acyl-carrierprotein- + Iso-C7:0 ACP -> 4 H2O + 4 CO2 + 8 NADP + 4 ACP + iso-C15:0 ACP  (cytosol)
   Genes: NODE_6_223639_224862

47. b-ketoacyl synthetase (C15:0) (rxn13669_c0), EC 2.3.1.179, 2.3.1.41
   15 H+ + 10 NADPH + 5 Malonyl-acyl-carrierprotein- + Fatty Acid (n-C5:0 ACP) -> 5 H2O + 5 CO2 + 10 NADP + 5 ACP + pentadecanoyl-ACP (n-C15:0ACP)  (cytosol)
   Genes: NODE_6_223639_224862

48. b-ketoacyl synthetase (Iso-C16:0) (rxn13671_c0), EC 2.3.1.179, 2.3.1.41
   15 H+ + 10 NADPH + 5 Malonyl-acyl-carrierprotein- + Iso-C6:0 ACP -> 5 H2O + 5 CO2 + 10 NADP + 5 ACP + Iso-C16:0 ACP  (cytosol)
   Genes: NODE_6_223639_224862

49. b-ketoacyl synthetase (C17:0) (rxn13673_c0), EC 2.3.1.179, 2.3.1.41
   18 H+ + 12 NADPH + 6 Malonyl-acyl-carrierprotein- + Fatty Acid (n-C5:0 ACP) -> 6 H2O + 6 CO2 + 12 NADP + 6 ACP + heptadecanoyl-ACP (n-C17:0ACP)  (cytosol)
   Genes: NODE_6_223639_224862

50. MALONYL-ACPDECARBOX-RXN (rxn27984_c0), EC 2.3.1.179, 2.3.1.41
   H+ + Malonyl-acyl-carrierprotein- -> CO2 + Acetyl-ACP  (cytosol)
   Genes: NODE_6_223639_224862

51. Acyl-[acyl-carrier-protein]:malonyl-[acyl-carrier-protein] C-acyltransferase (decarboxylating) (rxn05347_c0), EC 2.3.1.179, 2.3.1.41
   H+ + Malonyl-acyl-carrierprotein- + Acetyl-ACP -> CO2 + Acetoacetyl-ACP + ACP  (cytosol)
   Genes: NODE_2_308387_309877 or NODE_2_112992_112093 or NODE_6_223639_224862 or NODE_6_219648_220580

Genes: NODE_2_308387_309877, NODE_2_112992_112093, NODE_6_221038_221961, NODE_6_223639_224862, NODE_6_219648_220580, NODE_6_188037_190307